NCI_H322M_Zielinski_2017_core (PhysiCelldFBA/dfba_sbml_models): Pentose phosphate pathway
Organism: Homo sapiens
8 reactions and 9 genes.
The model file names no subsystems; reactions are grouped by the subsystem or pathway that their identifiers have in BiGG, VMH, KEGG or MetaCyc, so a group may be only a fragment of its pathway.

- D-Glucose 6-phosphate + NADP+ -> 6-phospho-D-glucono-1,5-lactone + H+ + NADPH in the cytosol. glucose 6-phosphate dehydrogenase (EC 1.1.1.363, 1.1.1.49), encoded by G6PD.
- 6-phospho-D-glucono-1,5-lactone + H2O -> 6-Phospho-D-gluconate + H+ in the cytosol. 6-phosphogluconolactonase (EC 3.1.1.31), encoded by PGLS.
- 3 6-Phospho-D-gluconate + 3 NADP+ -> 3 CO2 + 3 NADPH + 3 D-Ribulose 5-phosphate in the cytosol. Phosphogluconate Dehydrogenase, encoded by PGD.
- D-Ribulose 5-phosphate <-> D-Xylulose 5-phosphate in the cytosol. ribulose 5-phosphate 3-epimerase (EC 5.1.3.1), encoded by RPE or RPE.
- alpha-D-Ribose 5-phosphate + D-Xylulose 5-phosphate <-> Glyceraldehyde 3-phosphate + Sedoheptulose 7-phosphate in the cytosol. transketolase (EC 2.2.1.1), encoded by TKT or TKTL1 or TKTL2.
- Glyceraldehyde 3-phosphate + Sedoheptulose 7-phosphate <-> D-Erythrose 4-phosphate + D-Fructose 6-phosphate in the cytosol. transaldolase (EC 2.2.1.2), encoded by TALDO1.
- D-Erythrose 4-phosphate + D-Xylulose 5-phosphate <-> D-Fructose 6-phosphate + Glyceraldehyde 3-phosphate in the cytosol. transketolase (EC 2.2.1.1), encoded by TKT or TKTL1 or TKTL2.
- alpha-D-Ribose 5-phosphate <-> D-Ribulose 5-phosphate in the cytosol. ribose-5-phosphate isomerase (EC 5.3.1.6), encoded by RPIA.

Genes: G6PD, PGLS, RPE, RPIA, TALDO1, TKT, TKTL1, TKTL2, PGD